Aromatic Compound degradation in an organism or community that the file does not name
Subsystem of SRR9274972.asm1 (Gibbons-Lab/2021_microbiome_course_data), a genome-scale metabolic model of an organism or community that the file does not name. It holds 3 reactions.
The model file names no subsystems; reactions are grouped by the subsystem or pathway that their identifiers have in BiGG, VMH, KEGG or MetaCyc, so a group may be only a fragment of its pathway.

1. Benzoylsuccinyl-CoA thiolase (BSCT)
   Coenzyme A + 4 H+ + O-Succinylbenzoyl-CoA <-> Benzoyl-CoA + Succinyl-CoA  (cytosol)

2. Benzaldehyde dehydrogenase (BZDH), EC 1.2.1.28, 1.2.1.29
   Benzaldehyde + H2O + Nicotinamide adenine dinucleotide <-> Benzoate + 2 H+ + Nicotinamide adenine dinucleotide - reduced  (cytosol)

3. Benzoate CoA ligase (BCOALIG), EC 6.2.1.25
   ATP + Benzoate + Coenzyme A + 4 H+ -> AMP + Benzoyl-CoA + Diphosphate  (cytosol)